Transport in Shewanella oneidensis
Subsystem of MR1 (Unsaif/metabolic_modelling_advancements), a genome-scale metabolic model of Shewanella oneidensis. It holds 59 reactions and 67 genes.
The model file names no subsystems; reactions are grouped by the subsystem or pathway that their identifiers have in BiGG, VMH, KEGG or MetaCyc, so a group may be only a fragment of its pathway.

reaction | equation | compartment | EC | gene rule | PMID
2PGLYCt6: 2 Phosphoglycolate transport inout via proton symport | H+ [extracellular space] + 2-Phosphoglycolate [extracellular space] <=> 2-Phosphoglycolate [cytosol] + H+ [cytosol] | several | - | - | -
4HTHRtex: 4-hydroxy-L-threonine transport | 4-Hydroxy-L-threonine [extracellular space] <=> 4-Hydroxy-L-threonine [periplasm] | several | - | NP_715952.1 or NP_717267.1 or NP_718625.1 | -
ACGApts: N-Acetyl-D-glucosamine transport via PEP:Pyr PTS | Phosphoenolpyruvate [cytosol] + N-Acetyl-D-glucosamine [extracellular space] => N-Acetyl-D-glucosamine 6-phosphate [cytosol] + Pyruvate [cytosol] | several | - | NP_717234.1 and NP_717832.1 and NP_717833.1 and NP_717834.1 | -
ADNt2: Adenosine transport in via proton symport | Adenosine [extracellular space] + H+ [extracellular space] => Adenosine [cytosol] + H+ [cytosol] | several | - | NP_716837.1 | -
AGMPTRCtpp: Agmatine/putrescine antiporter (periplasm) | Putrescine [cytosol] + Agmatine [periplasm] <=> Agmatine [cytosol] + Putrescine [periplasm] | several | - | NP_718205.1 | -
ASPt2r: L aspartate reversible transport via proton symport | L-Aspartate [extracellular space] + H+ [extracellular space] <=> L-Aspartate [cytosol] + H+ [cytosol] | several | - | NP_716551.2 | -
CD2t4: Cadminum transport out via antiport | Cadmium [cytosol] + H+ [extracellular space] + Potassium [extracellular space] => H+ [cytosol] + Potassium [cytosol] + Cadmium [extracellular space] | several | - | - | -
CRO4t3: Chromate transport out via proton antiport | H+ [extracellular space] + Chromate [cytosol] => H+ [cytosol] + Chromate [extracellular space] | several | - | - | -
Cut1: Copper export via ATPase | ATP [cytosol] + Cu2+ [cytosol] + H2O [cytosol] => ADP [cytosol] + H+ [cytosol] + Phosphate [cytosol] + Cu2+ [extracellular space] | several | 3.6.3.4 | NP_717027.1 | -
CYSGLYt2ir: Cys Gly transport in via symport | Cys-Gly [extracellular space] + H+ [extracellular space] => Cys-Gly [cytosol] + H+ [cytosol] | several | - | - | -
CYTDt2: Cytidine transport in via proton symport | Cytidine [extracellular space] + H+ [extracellular space] => Cytidine [cytosol] + H+ [cytosol] | several | - | NP_716837.1 | -
DALAt2r: D-alanine transport via proton symport | D-Alanine [extracellular space] + H+ [extracellular space] <=> D-Alanine [cytosol] + H+ [cytosol] | several | - | NP_718628.1 or NP_719088.1 | -
DEXTRINt2: Dextrin transport in via proton symport | H+ [extracellular space] + Dextrin [extracellular space] => H+ [cytosol] + Dextrin [cytosol] | several | - | - | -
FE2abc: Iron (II) transport via ABC system | ATP [cytosol] + H2O [cytosol] + Fe2+ [extracellular space] => ADP [cytosol] + Fe2+ [cytosol] + H+ [cytosol] + Phosphate [cytosol] | several | - | NP_717393.1 | -
FRUpts: D-fructose transport via PEP:Pyr PTS | Phosphoenolpyruvate [cytosol] + D-Fructose [extracellular space] => D-Fructose 1-phosphate [cytosol] + Pyruvate [cytosol] | several | - | NP_719493.1 or (NP_716952.1 and NP_719493.1 and NP_719495.1) | -
FUMt2r: Fumarate reversible transport via symport | Fumarate [extracellular space] + H+ [extracellular space] <=> Fumarate [cytosol] + H+ [cytosol] | several | - | NP_716551.2 | -
GALt2: D galactose transport in via proton symport | D-Galactose [extracellular space] + H+ [extracellular space] => D-Galactose [cytosol] + H+ [cytosol] | several | - | NP_719050.1 | -
GLCpts: D-glucose transport via PEP:Pyr PTS | Phosphoenolpyruvate [cytosol] + D-Glucose [extracellular space] => D-Glucose 6-phosphate [cytosol] + Pyruvate [cytosol] | several | - | NP_717234.1 and NP_717832.1 and NP_717833.1 and NP_717834.1 | -
GLUabc: L-glutamate transport via ABC system | ATP [cytosol] + H2O [cytosol] + L-Glutamate [extracellular space] => ADP [cytosol] + L-Glutamate [cytosol] + H+ [cytosol] + Phosphate [cytosol] | several | 3.6.3.21 | NP_716670.1 and NP_716671.1 | -
GLUt2r: L glutamate transport via proton symport  reversible | L-Glutamate [extracellular space] + H+ [extracellular space] <=> L-Glutamate [cytosol] + H+ [cytosol] | several | - | NP_716551.2 | -
GLUt4: Na+/glutamate symport | L-Glutamate [extracellular space] + Sodium [extracellular space] => L-Glutamate [cytosol] + Sodium [cytosol] | several | - | NP_716551.2 or NP_718493.1 | -
GLYBt2r: Glycine betaine transport via proton symport, reversible | Glycine betaine [extracellular space] + H+ [extracellular space] <=> Glycine betaine [cytosol] + H+ [cytosol] | several | - | - | -
HDCAt2pp: Hexadecanoate transport via proton symport | H+ [periplasm] + Hexadecanoate (n-C16:0) [periplasm] => H+ [cytosol] + Hexadecanoate (n-C16:0) [cytosol] | several | - | NP_717806.1 or NP_719759.1 | -
HGt: Mercury transport | Hg2+ [extracellular space] <=> Hg2+ [cytosol] | several | - | - | -
ILEt2r: L isoleucine reversible transport via proton symport | H+ [extracellular space] + L-Isoleucine [extracellular space] <=> H+ [cytosol] + L-Isoleucine [cytosol] | several | - | NP_716578.2 | -
INSTt2: Inositol transport in via proton symport | H+ [extracellular space] + Myo-Inositol [extracellular space] <=> H+ [cytosol] + Myo-Inositol [cytosol] | several | - | - | -
Kt1: Potassium transport via uniport (facilitated diffusion) | Potassium [extracellular space] => Potassium [cytosol] | several | - | NP_719305.1 | -
LEUt2r: L leucine reversible transport via proton symport | H+ [extracellular space] + L-Leucine [extracellular space] <=> H+ [cytosol] + L-Leucine [cytosol] | several | - | NP_716578.2 | -
LEUt4rpp: L-leucine transport in via sodium symport | L-Leucine [periplasm] + Sodium [periplasm] <=> L-Leucine [cytosol] + Sodium [cytosol] | several | - | NP_716578.2 | -
LYSt3r: L lysine transport out via proton antiport reversible | L-Lysine [cytosol] + H+ [extracellular space] => H+ [cytosol] + L-Lysine [extracellular space] | several | - | NP_716166.1 | -
MALt10: Malate HNa lactate antiporter | L-Lactate [cytosol] + Sodium [cytosol] + 2 H+ [extracellular space] + L-Malate [extracellular space] => 2 H+ [cytosol] + L-Malate [cytosol] + L-Lactate [extracellular space] + Sodium [extracellular space] | several | - | NP_715976.1 | -
MALt2r: L malate reversible transport via proton symport | H+ [extracellular space] + L-Malate [extracellular space] <=> H+ [cytosol] + L-Malate [cytosol] | several | - | NP_716551.2 | -
MALTTRabc: Maltotriose transport via ABC system | ATP [cytosol] + H2O [cytosol] + Maltotriose [extracellular space] => ADP [cytosol] + H+ [cytosol] + Maltotriose [cytosol] + Phosphate [cytosol] | several | 3.6.3 | - | -
MGt5: Magnesium transport in/out via permease (no H+) | Magnesium [extracellular space] => Magnesium [cytosol] | several | - | NP_716770.1 or NP_719496.1 | -
MNt2: Manganese transport in via proton symport | H+ [extracellular space] + Mn2+ [extracellular space] => H+ [cytosol] + Mn2+ [cytosol] | several | - | - | -
MOBDabc: Molybdate transport via ABC system | ATP [cytosol] + H2O [cytosol] + Molybdate [extracellular space] => ADP [cytosol] + H+ [cytosol] + Molybdate [cytosol] + Phosphate [cytosol] | several | 3.6.3.29 | (NP_717473.1 and NP_719497.2 and NP_719968.1 and YP_007001347.1) or (NP_719497.2 and NP_719967.1 and NP_719968.1 and YP_007001347.1) | -
NADHNQR: NADH: quinone oxidoreductas, NQR-type | 4 H+ [cytosol] + Sodium [cytosol] + NADH [cytosol] + Ubiquinone-8 [cytosol] => NAD+ [cytosol] + Ubiquinol-8 [cytosol] + 3 H+ [periplasm] + Sodium [periplasm] | several | - | NP_716729.1 and NP_716730.1 and NP_716731.1 and NP_716732.1 and NP_716733.1 and NP_716734.1 | -
NAt3_2: Sodium proton antiporter (H:NA is 2) | Sodium [cytosol] + 2 H+ [extracellular space] => 2 H+ [cytosol] + Sodium [extracellular space] | several | - | NP_716956.1 or NP_718339.1 | -
NH4tpp_1: Ammonia ireversible transport (periplasm) | H+ [periplasm] + Ammonium [periplasm] => H+ [cytosol] + Ammonium [cytosol] | several | - | NP_716391.2 | -
OCDCAt2pp: Octadecanoate transport via proton symport | H+ [periplasm] + Octadecanoate (n-C18:0) [periplasm] => H+ [cytosol] + Octadecanoate (n-C18:0) [cytosol] | several | - | NP_718752.1 | -
OCDCEAt2pp: Octadecenoate transport via proton symport | H+ [periplasm] + Octadecenoate (n-C18:1) [periplasm] => H+ [cytosol] + Octadecenoate (n-C18:1) [cytosol] | several | - | NP_718752.1 | -
PIabc: Phosphate transport via ABC system | ATP [cytosol] + H2O [cytosol] + Phosphate [extracellular space] => ADP [cytosol] + H+ [cytosol] + 2 Phosphate [cytosol] | several | 3.6.3.27 | NP_719814.1 or (NP_719814.1 and NP_719815.2 and NP_719816.2 and NP_719817.1) | -
RNF: Ferredoxin:NAD oxidoreductase ( 2 protons traslocation) | 3 H+ [cytosol] + NAD+ [cytosol] + Ferredoxin (reduced form 4:2) [cytosol] => NADH [cytosol] + 2 H+ [extracellular space] + Ferredoxin (oxidized form 4:2) [cytosol] | several | - | NP_718095.1 and NP_718096.1 and NP_718097.1 and NP_718098.1 and NP_718099.1 and NP_718100.1 | -
SERt2r: L serine reversible transport via proton symport | H+ [extracellular space] + L-Serine [extracellular space] <=> H+ [cytosol] + L-Serine [cytosol] | several | - | NP_716548.1 | -
St: Sulfur diffusion | Sulfur [extracellular space] <=> Sulfur [cytosol] | several | - | none (spontaneous) | -
SULabc: Sulfate transport via ABC system | ATP [cytosol] + H2O [cytosol] + Sulfate [extracellular space] => ADP [cytosol] + H+ [cytosol] + Phosphate [cytosol] + Sulfate [cytosol] | several | 3.6.3.25 | NP_717882.1 or (NP_717473.1 and NP_719497.2 and NP_719968.1 and YP_007001347.1) or (NP_719142.1 and NP_719143.1 and NP_719144.1 and NP_719145.1) or (NP_719497.2 and NP_719967.1 and NP_719968.1 and YP_007001347.1) or (NP_718471.1 and NP_719143.1 and NP_719144.1 and NP_719145.1 and NP_720168.1) | -
THMDt2: Thymidine transport in via proton symport | H+ [extracellular space] + Thymidine [extracellular space] => H+ [cytosol] + Thymidine [cytosol] | several | - | NP_716837.1 | -
THMt6: Thymine transport inout via proton symport | H+ [extracellular space] + Thymine [extracellular space] <=> H+ [cytosol] + Thymine [cytosol] | several | - | - | -
THRt2r: L threonine reversible transport via proton symport | H+ [extracellular space] + L-Threonine [extracellular space] <=> H+ [cytosol] + L-Threonine [cytosol] | several | - | NP_715948.1 | -
TRPt2r: L tryptophan reversible transport via proton symport | H+ [extracellular space] + L-Tryptophan [extracellular space] <=> H+ [cytosol] + L-Tryptophan [cytosol] | several | - | NP_720117.2 | -
TSULabc: Thiosulfate transport via ABC system | ATP [cytosol] + H2O [cytosol] + Thiosulfate [extracellular space] => ADP [cytosol] + H+ [cytosol] + Phosphate [cytosol] + Thiosulfate [cytosol] | several | 3.6.3.25 | NP_717882.1 or (NP_717473.1 and NP_719497.2 and NP_719968.1 and YP_007001347.1) or (NP_719142.1 and NP_719143.1 and NP_719144.1 and NP_719145.1) or (NP_719143.1 and NP_719144.1 and NP_719145.1 and NP_720168.1) or (NP_719497.2 and NP_719967.1 and NP_719968.1 and YP_007001347.1) | -
TYRt2r: L tyrosine reversible transport via proton symport | H+ [extracellular space] + L-Tyrosine [extracellular space] <=> H+ [cytosol] + L-Tyrosine [cytosol] | several | - | NP_717668.1 | -
URAt2: Uracil transport in via proton symport | H+ [extracellular space] + Uracil [extracellular space] => H+ [cytosol] + Uracil [cytosol] | several | - | NP_718451.1 | -
VALt2r: L valine reversible transport via proton symport | H+ [extracellular space] + L-Valine [extracellular space] <=> H+ [cytosol] + L-Valine [cytosol] | several | - | NP_716578.2 | -
CITt12: Citrate transport in via Ni complex | Citrate [extracellular space] + H+ [extracellular space] + Nickel [extracellular space] => Citrate [cytosol] + H+ [cytosol] + Nickel [cytosol] | several | - | - | -
CITACt: Citrate transport via acetate antiport | Acetate [extracellular space] + Citrate [cytosol] => Acetate [cytosol] + Citrate [extracellular space] | several | - | - | -
CITt15: Citrate transport in via Zn complex | Citrate [extracellular space] + H+ [extracellular space] + Zinc [extracellular space] => Citrate [cytosol] + H+ [cytosol] + Zinc [cytosol] | several | - | - | -
FORt2: Formate transport in via proton symport | Formate [extracellular space] + H+ [extracellular space] => Formate [cytosol] + H+ [cytosol] | several | - | NP_718481.1 | -
FORti: Formate transport via diffusion | Formate [cytosol] => Formate [extracellular space] | several | - | NP_718481.1 | -

Genes: NP_715952.1, NP_717267.1, NP_718625.1, NP_717234.1, NP_717832.1, NP_717833.1, NP_717834.1, NP_716837.1, NP_718205.1, NP_716551.2, NP_717027.1, NP_718628.1, NP_719088.1, NP_717393.1, NP_718481.1, NP_719493.1, NP_716952.1, NP_719495.1, NP_719050.1, NP_716670.1, NP_716671.1, NP_718493.1, NP_717806.1, NP_719759.1, NP_716578.2, NP_719305.1, NP_716166.1, NP_715976.1, NP_716770.1, NP_719496.1, NP_717473.1, NP_719497.2, NP_719968.1, YP_007001347.1, NP_719967.1, NP_716729.1, NP_716730.1, NP_716731.1, NP_716732.1, NP_716733.1, NP_716734.1, NP_716956.1, NP_718339.1, NP_716391.2, NP_718752.1, NP_719814.1, NP_719815.2, NP_719816.2, NP_719817.1, NP_718095.1, NP_718096.1, NP_718097.1, NP_718098.1, NP_718099.1, NP_718100.1, NP_716548.1, NP_717882.1, NP_719142.1, NP_719143.1, NP_719144.1, NP_719145.1, NP_718471.1, NP_720168.1, NP_715948.1, NP_720117.2, NP_717668.1, NP_718451.1